A KEGG organism pathway
Organism: Enterobacter sp. DSM 30060 (Prokaryotes > Bacteria > Enterobacteria > Enterobacter)
Derived from the reference map by orthology, which does not show that the pathway is active here.

Reactions
  sn-Glycerol 3-phosphate <=> Glycerone phosphate. sn-Glycerol 3-phosphate + NAD+ <=> Glycerone phosphate + NADH + H+ (R00842, EC 1.1.1.94). Catalysed by glycerol-3-phosphate dehydrogenase (NAD(P)+): gpsA (HWQ15_09110).
  sn-Glycerol 3-phosphate <=> Glycerone phosphate. sn-Glycerol 3-phosphate + NADP+ <=> Glycerone phosphate + NADPH + H+ (R00844, EC 1.1.1.94). Catalysed by glycerol-3-phosphate dehydrogenase (NAD(P)+): gpsA.
  sn-Glycerol 3-phosphate <=> Glycerone phosphate. sn-Glycerol 3-phosphate + FAD <=> Glycerone phosphate + FADH2 (R00848, EC 1.1.5.3). Catalysed by glycerol-3-phosphate dehydrogenase: glpA (HWQ15_00705), glpD (HWQ15_06390); glycerol-3-phosphate dehydrogenase subunit B: glpB (HWQ15_00710); glycerol-3-phosphate dehydrogenase subunit C: glpC (HWQ15_00715).

The pathway described above: Glycerophospholipid metabolism - Enterobacter sp. DSM 30060
KEGG pathway ens00564
Class: Metabolism > Lipid metabolism

Modules complete in this genome
  Phosphatidylethanolamine (PE) biosynthesis, PA => PS => PE (M00093)
